AGORA2 Helicobacter pylori NQ4216: Propanoate metabolism
Organism: Helicobacter pylori NQ4216
5 reactions and 6 genes.
Reactions are grouped by the subsystem they have in other AGORA2 strains.

reaction | equation | compartment | EC | gene rule | PMID
Acetate Coenzyme A Ligase (ADP-Forming) | ATP + CoA + Propionate → ADP + phosphate + Propanoyl-CoA | cytoplasm | 6.2.1.13 | unknown gene and (AYS48_RS02920 or WP_001175415.1) | -
S 2 Methyl 3 oxopropanoyl CoA pyruvate carboxyltransferase | (S)-methylmalonyl-CoA(5-) + Pyruvate ⇌ Oxaloacetate + Propanoyl-CoA | cytoplasm | - | WP_001124551.1 or AYS48_RS02720 | -
Malonyl CoA pyruvate carboxytransferase | Malonyl-CoA + Pyruvate ⇌ Acetyl-CoA + Oxaloacetate | cytoplasm | - | WP_001124551.1 or AYS48_RS02720 | -
ATP:branched-chain-fatty-acid 1-phosphotransferase | ATP + H+ + Isobutyrate, 2-Methylpropanoate ⇌ 2-Methylpropanoyl phosphate + ADP | cytoplasm | - | WP_000909699.1 | -
(S)-Methylmalonyl-CoA hydrolase | H2O + (S)-methylmalonyl-CoA(5-) ⇌ Methylmalonate + CoA + H+ | cytoplasm | - | AYS48_RS05900 | -